# Sphingolipid metabolism - Streptococcus pneumoniae SPN034183 (serotype 3)
KEGG pathway spnu00600
Organism: Streptococcus pneumoniae SPN034183 (serotype 3) (Prokaryotes > Bacteria > Bacilli > Streptococcus)
Derived from the reference map by orthology, which does not show that the pathway is active here.
Class: Metabolism > Lipid metabolism

[Reactions]
- Digalactosylceramide => Galactosylceramide. Digalactosylceramide + H2O <=> Galactosylceramide + D-Galactose (R04019, EC 3.2.1.22). Catalysed by alpha-galactosidase: aga (SPN034183_16720), SPN034183_19090.
- Sulfatide => Galactosylceramide. Sulfatide + H2O <=> Galactosylceramide + Sulfate (R04856, EC 3.1.6.1). Catalysed by arylsulfatase: SPN034183_15850.
- Lactosylceramide => Glucosylceramide. Lactosylceramide + H2O <=> Glucosylceramide + D-Galactose (R03355, EC 3.2.1.23). Catalysed by beta-galactosidase: SPN034183_05940.
- Gangliotriaosylceramide-II3 sulfate => Lactosylceramide sulfate. Gangliotriaosylceramide-II3 sulfate + H2O <=> Lactosylceramide sulfate + N-Acetyl-D-galactosamine (R12963, EC 3.2.1.52). Catalysed by hexosaminidase: strH (SPN034183_01010), gcnA (SPN034183_18920).
- GM4 => Galactosylceramide. Galactosylceramide + N-Acetylneuraminate <=> GM4 + H2O (R04018, EC 3.2.1.18). Catalysed by sialidase-1: nanB (SPN034183_14800), nanA (SPN034183_14850).
- Globoside => alpha-D-Galactosyl-(1->4)-beta-D-galactosyl-(1->4)-beta-D-glucosyl-(1<->1)-ceramide. alpha-D-Galactosyl-(1->4)-beta-D-galactosyl-(1->4)-beta-D-glucosyl-(1<->1)-ceramide + N-Acetyl-D-galactosamine <=> Globoside + H2O (R04184, EC 3.2.1.52). Catalysed by hexosaminidase: strH, gcnA.
- alpha-D-Galactosyl-(1->4)-beta-D-galactosyl-(1->4)-beta-D-glucosyl-(1<->1)-ceramide => Lactosylceramide. alpha-D-Galactosyl-(1->4)-beta-D-galactosyl-(1->4)-beta-D-glucosyl-(1<->1)-ceramide + H2O <=> D-Galactose + Lactosylceramide (R03618, EC 3.2.1.22). Catalysed by alpha-galactosidase: aga, SPN034183_19090.
- N-Acetyl-D-galactosaminyl-(N-acetylneuraminyl)-D-galactosyl-D-glucosylceramide => GM3. N-Acetyl-D-galactosaminyl-(N-acetylneuraminyl)-D-galactosyl-D-glucosylceramide + H2O <=> GM3 + N-Acetyl-D-galactosamine (R04586, EC 3.2.1.52). Catalysed by hexosaminidase: strH, gcnA.
- GM3 => Lactosylceramide. Lactosylceramide + N-Acetylneuraminate <=> GM3 + H2O (R03491, EC 3.2.1.18). Catalysed by sialidase-1: nanB, nanA.
- GA2 => Lactosylceramide. GA2 + H2O <=> Lactosylceramide + N-Acetyl-D-galactosamine (R03492, EC 3.2.1.52). Catalysed by hexosaminidase: strH, gcnA.

[Compounds on the reference map, across all species]
L-Serine; Palmitoyl-CoA; N-Acylsphingosine; Sphingosine; Ethanolamine phosphate; Sphingomyelin; Sphinganine; Sphinganine 1-phosphate; Glucosylceramide; Lactosylceramide; Psychosine; Galactosylceramide; 3-Dehydrosphinganine; Ceramide 1-phosphate; D-Glucosylsphingosine; Globoside; Lactosylceramide sulfate; Sphingosyl-phosphocholine; GM3; alpha-D-Galactosyl-(1->4)-beta-D-galactosyl-(1->4)-beta-D-glucosyl-(1<->1)-ceramide; N-Acetyl-D-galactosaminyl-(N-acetylneuraminyl)-D-galactosyl-D-glucosylceramide; D-Galactosyl-N-acetyl-D-galactosaminyl-(N-acetylneuraminyl)-D-galactosyl-D-glucosylceramide; Ceramide 2-aminoethylphosphonate; Ceramide phosphoethanolamine; Sphingosine 1-phosphate; Sulfatide; Digalactosylceramide; Digalactosylceramide sulfate; GM4; GA2; GA1; Dihydroceramide; Phytosphingosine; Phytoceramide; Gangliotriaosylceramide-II3 sulfate

[Related pathways]
- Glycine, serine and threonine metabolism
